Achromobacter xylosoxidans GCA_001298915.1 (cristalzucsd/Achromobacter_xylosoxidans): Valine, leucine and isoleucine degradation
Organism: Achromobacter xylosoxidans
3 reactions and 7 genes.
The model file names no subsystems; reactions are grouped by the subsystem or pathway that their identifiers have in BiGG, VMH, KEGG or MetaCyc, so a group may be only a fragment of its pathway.

1. Methylcrotonoyl-CoA carboxylase, EC 6.4.1.4
   ATP + Bicarbonate + 3-Methylbut-2-enoyl-CoA → H+ + ADP + Phosphate + 3-Methylglutaconyl-CoA  (cytoplasm)
   Genes: G_CUI97075__46__1 and G_CUI97093__46__1

2. Methylglutaconyl-CoA hydratase, EC 4.2.1.18
   H2O + 3-Methylglutaconyl-CoA ⇌ Hydroxymethylglutaryl CoA  (cytoplasm)
   Genes: G_CUI88530__46__1 or G_CUI49432__46__1

3. 2-oxoisovalerate dehydrogenase (acylating; 4-methyl-2-oxopentaoate), EC 1.2.1, 1.2.1.25
   NAD+ + 4-Methyl-2-oxopentanoate + CoA ⇌ NADH + CO2 + Isovaleryl-CoA  (cytoplasm)
   Genes: G_CUI91390__46__1 and G_CUI91421__46__1 and G_CUI91367__46__1 and G_CUI91390__46__1